Pathway: Nucleotide metabolism - Mycobacterium tuberculosis RGTB327
KEGG pathway mtg01232
Organism: Mycobacterium tuberculosis RGTB327 (Prokaryotes > Bacteria > Actinomycetota > Mycobacterium)
Derived from the reference map by orthology, which does not show that the pathway is active here.
Class: Pathway map

## Deoxyribonucleotide biosynthesis, ADP/GDP/CDP/UDP => dATP/dGTP/dCTP/dUTP (module M00053, complete in this genome)
(1) ADP => dADP. dADP + Thioredoxin disulfide + H2O <=> Thioredoxin + ADP (R02017, EC 1.17.4.1). Catalysed by ribonucleoside-diphosphate reductase alpha chain: MRGA327_18745; ribonucleoside-diphosphate reductase beta chain: MRGA327_01480, nrdF1 (MRGA327_12190).
(2) dADP <=> dATP. ATP + dADP <=> ADP + dATP (R01137, EC 2.7.4.6). Catalysed by nucleoside-diphosphate kinase: ndk (MRGA327_15085).
(3) New starting compound: GDP => dGDP. dGDP + Thioredoxin disulfide + H2O <=> GDP + Thioredoxin (R02019, EC 1.17.4.1). Catalysed by ribonucleoside-diphosphate reductase alpha chain: MRGA327_18745; ribonucleoside-diphosphate reductase beta chain: MRGA327_01480, nrdF1.
(4) dGDP <=> dGTP. ATP + dGDP <=> ADP + dGTP (R01857, EC 2.7.4.6). Catalysed by nucleoside-diphosphate kinase: ndk.
(5) New starting compound: CDP => dCDP. dCDP + Thioredoxin disulfide + H2O <=> Thioredoxin + CDP (R02024, EC 1.17.4.1). Catalysed by ribonucleoside-diphosphate reductase alpha chain: MRGA327_18745; ribonucleoside-diphosphate reductase beta chain: MRGA327_01480, nrdF1.
(6) dCDP <=> dCTP. ATP + dCDP <=> ADP + dCTP (R02326, EC 2.7.4.6). Catalysed by nucleoside-diphosphate kinase: ndk.
(7) New starting compound: UDP <=> dUDP. dUDP + Thioredoxin disulfide + H2O <=> Thioredoxin + UDP (R02018, EC 1.17.4.1). Catalysed by ribonucleoside-diphosphate reductase alpha chain: MRGA327_18745; ribonucleoside-diphosphate reductase beta chain: MRGA327_01480, nrdF1.
(8) dUDP <=> dUTP. ATP + dUDP <=> ADP + dUTP (R02331, EC 2.7.4.6). Catalysed by nucleoside-diphosphate kinase: ndk.

## Pyrimidine deoxyribonucleotide biosynthesis, UDP => dTTP (module M00938, complete in this genome)
(1) UDP <=> dUDP. Reaction R02018 (MRGA327_18745, MRGA327_01480, nrdF1), as in step 7 of module M00053.
(2) dUDP <=> dUTP. Reaction R02331 (ndk), as in step 8 of module M00053.
(3) dUTP => dUMP. dUTP + H2O <=> dUMP + Diphosphate (R02100, EC 3.6.1.23). Catalysed by dUTP diphosphatase: dut (MRGA327_16550).
(4) dUMP => dTMP. 5,10-Methylenetetrahydrofolate + dUMP + NADPH + H+ <=> Tetrahydrofolate + dTMP + NADP+ (R06613, EC 2.1.1.148). Catalysed by thymidylate synthase (FAD): thyX (MRGA327_16890).
(5) dTMP => dTDP. ATP + dTMP <=> ADP + dTDP (R02094, EC 2.7.4.9). Catalysed by dTMP kinase: MRGA327_19990.
(6) dTDP <=> dTTP. ATP + dTDP <=> ADP + dTTP (R02093, EC 2.7.4.6). Catalysed by nucleoside-diphosphate kinase: ndk.

## Guanine ribonucleotide biosynthesis, IMP => GDP,GTP (module M00050, complete in this genome)
(1) IMP => Xanthosine 5'-phosphate. IMP + NAD+ + H2O <=> Xanthosine 5'-phosphate + NADH + H+ (R01130, EC 1.1.1.205). Catalysed by IMP dehydrogenase: MRGA327_21040, MRGA327_21045.
(2) Xanthosine 5'-phosphate => GMP. ATP + Xanthosine 5'-phosphate + Ammonia <=> AMP + Diphosphate + GMP (R01230, EC 6.3.5.2). Catalysed by GMP synthase (glutamine-hydrolysing): guaA (MRGA327_20965). Alternatively: ATP + Xanthosine 5'-phosphate + L-Glutamine + H2O <=> AMP + Diphosphate + GMP + L-Glutamate (R01231, EC 6.3.5.2). Catalysed by GMP synthase (glutamine-hydrolysing): guaA.
(3) GMP <=> GDP. ATP + GMP <=> ADP + GDP (R00332, EC 2.7.4.8). Catalysed by guanylate kinase: gmk (MRGA327_08705).
(4) GDP <=> GTP. ATP + GDP <=> ADP + GTP (R00330, EC 2.7.4.6). Catalysed by nucleoside-diphosphate kinase: ndk.

## Pyrimidine ribonucleotide biosynthesis, UMP => UDP/UTP,CDP/CTP (module M00052, complete in this genome)
(1) UMP <=> UDP. ATP + UMP <=> ADP + UDP (R00158, EC 2.7.4.22). Catalysed by uridylate kinase: pyrH (MRGA327_17660).
(2) UDP <=> UTP. ATP + UDP <=> ADP + UTP (R00156, EC 2.7.4.6). Catalysed by nucleoside-diphosphate kinase: ndk.
(3) UTP => CTP. ATP + UTP + Ammonia <=> ADP + Orthophosphate + CTP (R00571, EC 6.3.4.2). Catalysed by CTP synthase: pyrG (MRGA327_10550). Alternatively: ATP + UTP + L-Glutamine + H2O <=> ADP + Orthophosphate + CTP + L-Glutamate (R00573, EC 6.3.4.2). Catalysed by CTP synthase: pyrG.
(4) CTP <=> CDP. ATP + CDP <=> ADP + CTP (R00570, EC 2.7.4.6). Catalysed by nucleoside-diphosphate kinase: ndk.

## Adenine ribonucleotide biosynthesis, IMP => ADP,ATP (module M00049, partly present)
(1) IMP => N6-(1,2-Dicarboxyethyl)-AMP. Reaction R01135. No gene is listed for this step.
(2) N6-(1,2-Dicarboxyethyl)-AMP => AMP. N6-(1,2-Dicarboxyethyl)-AMP <=> Fumarate + AMP (R01083, EC 4.3.2.2). Catalysed by adenylosuccinate lyase: MRGA327_04840.
(3) AMP <=> ADP. ATP + AMP <=> 2 ADP (R00127, EC 2.7.4.3). Catalysed by adenylate kinase: adk (MRGA327_04565).
(4) ADP <=> ATP. ATP + NDP <=> ADP + Nucleoside triphosphate (R00331, EC 2.7.4.6). Catalysed by nucleoside-diphosphate kinase: ndk.

## Further reactions
Adenosine => Inosine. Adenosine + H2O <=> Inosine + Ammonia (R01560, EC 3.5.4.4). Catalysed by adenosine deaminase: MRGA327_20415; purine-nucleoside/S-methyl-5'-thioadenosine phosphorylase / adenosine deaminase: MRGA327_13260.
Inosine <=> Hypoxanthine. Inosine + Orthophosphate <=> Hypoxanthine + alpha-D-Ribose 1-phosphate (R01863, EC 2.4.2.1). Catalysed by purine-nucleoside phosphorylase: MRGA327_20365; purine-nucleoside/S-methyl-5'-thioadenosine phosphorylase / adenosine deaminase: MRGA327_13260.
Guanosine <=> Guanine. Guanosine + Orthophosphate <=> Guanine + alpha-D-Ribose 1-phosphate (R02147, EC 2.4.2.1). Catalysed by purine-nucleoside phosphorylase: MRGA327_20365; purine-nucleoside/S-methyl-5'-thioadenosine phosphorylase / adenosine deaminase: MRGA327_13260.
Adenine <=> AMP. AMP + Diphosphate <=> Adenine + 5-Phospho-alpha-D-ribose 1-diphosphate (R00190, EC 2.4.2.7). Catalysed by adenine phosphoribosyltransferase: MRGA327_15915.
Hypoxanthine => IMP. IMP + Diphosphate <=> Hypoxanthine + 5-Phospho-alpha-D-ribose 1-diphosphate (R01132, EC 2.4.2.8). Catalysed by hypoxanthine phosphoribosyltransferase: MRGA327_22325.
GMP => IMP. IMP + Ammonia + NADP+ <=> GMP + NADPH + H+ (R01134, EC 1.7.1.7). Catalysed by GMP reductase: MRGA327_11405.
dGTP => Deoxyguanosine. dGTP + H2O <=> Deoxyguanosine + Triphosphate (R01856, EC 3.1.5.1). Catalysed by dGTPase: MRGA327_14430.
Deoxyguanosine <=> Guanine. Deoxyguanosine + Orthophosphate <=> Guanine + 2-Deoxy-D-ribose 1-phosphate (R01969, EC 2.4.2.1). Catalysed by purine-nucleoside phosphorylase: MRGA327_20365.
Guanine => GMP. GMP + Diphosphate <=> Guanine + 5-Phospho-alpha-D-ribose 1-diphosphate (R01229, EC 2.4.2.8). Catalysed by hypoxanthine phosphoribosyltransferase: MRGA327_22325.
dGMP <=> dGDP. ATP + dGMP <=> ADP + dGDP (R02090, EC 2.7.4.8). Catalysed by guanylate kinase: gmk.
Uracil => UMP. UMP + Diphosphate <=> Uracil + 5-Phospho-alpha-D-ribose 1-diphosphate (R00966, EC 2.4.2.9). Catalysed by uracil phosphoribosyltransferase: upp (MRGA327_20375); pyrimidine operon attenuation protein / uracil phosphoribosyltransferase: MRGA327_08640.
CMP <=> CDP. ATP + CMP <=> ADP + CDP (R00512, EC 2.7.4.25). Catalysed by CMP/dCMP kinase: cmk (MRGA327_10620).
Cytidine => Uridine. Cytidine + H2O <=> Uridine + Ammonia (R01878, EC 3.5.4.5). Catalysed by cytidine deaminase: MRGA327_20425.
dUMP => dUDP. ATP + dUMP <=> ADP + dUDP (R02098, EC 2.7.4.9). Catalysed by dTMP kinase: MRGA327_19990.
dCMP <=> dCDP. ATP + dCMP <=> ADP + dCDP (R01665, EC 2.7.4.25). Catalysed by CMP/dCMP kinase: cmk.
Deoxycytidine => Deoxyuridine. Deoxycytidine + H2O <=> Deoxyuridine + Ammonia (R02485, EC 3.5.4.5). Catalysed by cytidine deaminase: MRGA327_20425.
dCTP => dUTP. dCTP + H2O <=> dUTP + Ammonia (R02325, EC 3.5.4.13). Catalysed by dCTP deaminase: dcd (MRGA327_02050).
Thymidine <=> Thymine. Thymidine + Orthophosphate <=> Thymine + 2-Deoxy-D-ribose 1-phosphate (R01570, EC 2.4.2.4). Catalysed by thymidine phosphorylase: deoA (MRGA327_20420).
dTTP => dTMP. dTTP + H2O <=> dTMP + Diphosphate (R11323, EC 3.6.1.9, 3.6.1.-). Catalysed by nucleoside triphosphate diphosphatase: MRGA327_06405; nucleoside triphosphate pyrophosphatase: MRGA327_20200.
Inosine => Hypoxanthine. Inosine + H2O <=> Hypoxanthine + D-Ribose (R01770, EC 3.2.2.1). Catalysed by purine nucleosidase: MRGA327_20945.
Adenosine => Adenine. Adenosine + H2O <=> Adenine + D-Ribose (R01245, EC 3.2.2.1). Catalysed by purine nucleosidase: MRGA327_20945.
Adenosine <=> Adenine. Adenosine + Orthophosphate <=> Adenine + alpha-D-Ribose 1-phosphate (R01561, EC 2.4.2.1). Catalysed by purine-nucleoside phosphorylase: MRGA327_20365; purine-nucleoside/S-methyl-5'-thioadenosine phosphorylase / adenosine deaminase: MRGA327_13260.
Xanthine => Xanthosine 5'-phosphate. Xanthosine 5'-phosphate + Diphosphate <=> Xanthine + 5-Phospho-alpha-D-ribose 1-diphosphate (R02142, EC 2.4.2.8). Catalysed by hypoxanthine phosphoribosyltransferase: MRGA327_22325.
Xanthosine => Xanthine. Xanthosine + H2O <=> Xanthine + D-Ribose (R02143, EC 3.2.2.1). Catalysed by purine nucleosidase: MRGA327_20945.
Xanthosine <=> Xanthine. Xanthosine + Orthophosphate <=> Xanthine + alpha-D-Ribose 1-phosphate (R02297, EC 2.4.2.1). Catalysed by purine-nucleoside phosphorylase: MRGA327_20365.
ATP => AMP. ATP + H2O <=> AMP + Diphosphate (R00087, EC 3.6.1.9). Catalysed by nucleoside triphosphate diphosphatase: MRGA327_06405.
GTP => GMP. GTP + H2O <=> GMP + Diphosphate (R00426, EC 3.6.1.9). Catalysed by nucleoside triphosphate diphosphatase: MRGA327_06405.
UTP => UMP. UTP + H2O <=> UMP + Diphosphate (R00662, EC 3.6.1.9, 3.6.1.-). Catalysed by nucleoside triphosphate diphosphatase: MRGA327_06405; nucleoside triphosphate pyrophosphatase: MRGA327_20200.
CTP => CMP. CTP + H2O <=> CMP + Diphosphate (R00515, EC 3.6.1.9, 3.6.1.-). Catalysed by nucleoside triphosphate diphosphatase: MRGA327_06405; nucleoside triphosphate pyrophosphatase: MRGA327_20200.
Guanosine => Guanine. Guanosine + H2O <=> Guanine + D-Ribose (R01677, EC 3.2.2.1). Catalysed by purine nucleosidase: MRGA327_20945.
XTP => Xanthosine 5'-phosphate. XTP + H2O <=> Xanthosine 5'-phosphate + Diphosphate (R02720, EC 3.6.1.66). Catalysed by XTP/dITP diphosphohydrolase: MRGA327_08405.
dIDP <=> dITP. ATP + dIDP <=> ADP + dITP (R03530, EC 2.7.4.6). Catalysed by nucleoside-diphosphate kinase: ndk.
dITP => 2'-Deoxyinosine 5'-phosphate. dITP + H2O <=> 2'-Deoxyinosine 5'-phosphate + Diphosphate (R03531, EC 3.6.1.66). Catalysed by XTP/dITP diphosphohydrolase: MRGA327_08405.
Deoxyinosine <=> Hypoxanthine. Deoxyinosine + Orthophosphate <=> Hypoxanthine + 2-Deoxy-D-ribose 1-phosphate (R02748, EC 2.4.2.1). Catalysed by purine-nucleoside phosphorylase: MRGA327_20365.
IDP <=> ITP. ATP + IDP <=> ADP + ITP (R00722, EC 2.7.4.6). Catalysed by nucleoside-diphosphate kinase: ndk.
dAMP <=> dADP. ATP + dAMP <=> ADP + dADP (R01547, EC 2.7.4.3). Catalysed by adenylate kinase: adk.
Deoxyadenosine => Deoxyinosine. Deoxyadenosine + H2O <=> Deoxyinosine + Ammonia (R02556, EC 3.5.4.4). Catalysed by adenosine deaminase: MRGA327_20415.
Deoxyadenosine <=> Adenine. Deoxyadenosine + Orthophosphate <=> Adenine + 2-Deoxy-D-ribose 1-phosphate (R02557, EC 2.4.2.1). Catalysed by purine-nucleoside phosphorylase: MRGA327_20365.

## Modules complete in this genome
Guanine ribonucleotide biosynthesis, IMP => GDP,GTP (M00050)
Pyrimidine ribonucleotide biosynthesis, UMP => UDP/UTP,CDP/CTP (M00052)
Deoxyribonucleotide biosynthesis, ADP/GDP/CDP/UDP => dATP/dGTP/dCTP/dUTP (M00053)
Pyrimidine deoxyribonucleotide biosynthesis, UDP => dTTP (M00938)
